A KEGG organism pathway
Organism: Treponema medium (Prokaryotes > Bacteria > Spirochaetota > Treponema)
The steps and any description are KEGG's general ones. This genome's genes are matched to them by orthology.

## Reaction sequence 1
(1) Acetyl-CoA <=> Acetyl phosphate. Acetyl-CoA + Orthophosphate <=> CoA + Acetyl phosphate (R00230, EC 2.3.1.8). Catalysed by phosphate acetyltransferase: pta (DWB79_01905).
(2) Acetyl phosphate <=> Acetate. ATP + Acetate <=> ADP + Acetyl phosphate (R00315, EC 2.7.2.1). Catalysed by acetate kinase: DWB79_00655.

## Reaction sequence 2 (genes listed for only part of it)
(1) CO2 + D-Ribulose 1,5-bisphosphate <=> 3-Phospho-D-glycerate. Reaction R00024. No gene is listed for this step.
(2) 3-Phospho-D-glycerate <=> 3-Phospho-D-glyceroyl phosphate. ATP + 3-Phospho-D-glycerate <=> ADP + 3-Phospho-D-glyceroyl phosphate (R01512, EC 2.7.2.3). Catalysed by phosphoglycerate kinase: pgk (DWB79_07460).
(3) 3-Phospho-D-glyceroyl phosphate <=> D-Glyceraldehyde 3-phosphate. D-Glyceraldehyde 3-phosphate + Orthophosphate + NAD+ <=> 3-Phospho-D-glyceroyl phosphate + NADH + H+ (R01061, EC 1.2.1.12). Catalysed by glyceraldehyde 3-phosphate dehydrogenase (phosphorylating): gap (DWB79_06020).
(4) D-Glyceraldehyde 3-phosphate <=> Glycerone phosphate (R01015, EC 5.3.1.1). Catalysed by triosephosphate isomerase (TIM): DWB79_09975.
(5) D-Glyceraldehyde 3-phosphate + Glycerone phosphate <=> D-Fructose 1,6-bisphosphate. D-Fructose 1,6-bisphosphate <=> Glycerone phosphate + D-Glyceraldehyde 3-phosphate (R01068, EC 4.1.2.13). Catalysed by fructose-bisphosphate aldolase, class I: DWB79_12045.
(6) D-Fructose 1,6-bisphosphate <=> D-Fructose 6-phosphate. D-Fructose 1,6-bisphosphate + H2O <=> D-Fructose 6-phosphate + Orthophosphate (R00762, EC 3.1.3.11). Catalysed by fructose-1,6-bisphosphatase III: DWB79_04510.
(7) D-Fructose 6-phosphate + D-Glyceraldehyde 3-phosphate <=> D-Erythrose 4-phosphate + D-Xylulose 5-phosphate (R01067, EC 2.2.1.1). Catalysed by transketolase: tkt (DWB79_09665).
(8) D-Erythrose 4-phosphate + Glycerone phosphate <=> Sedoheptulose 1,7-bisphosphate. Sedoheptulose 1,7-bisphosphate <=> Glycerone phosphate + D-Erythrose 4-phosphate (R01829, EC 4.1.2.13). Catalysed by fructose-bisphosphate aldolase, class I: DWB79_12045.
(9) From the product of step 7: D-Erythrose 4-phosphate + D-Fructose 6-phosphate <=> Sedoheptulose 7-phosphate + D-Glyceraldehyde 3-phosphate. Reaction R08575. No gene is listed for this step.
(10) From the product of step 8: Sedoheptulose 1,7-bisphosphate <=> Sedoheptulose 7-phosphate. Reaction R01845. No gene is listed for this step.
(11) Sedoheptulose 7-phosphate + D-Glyceraldehyde 3-phosphate <=> D-Ribose 5-phosphate + D-Xylulose 5-phosphate (R01641, EC 2.2.1.1). Catalysed by transketolase: tkt.
(12) D-Ribose 5-phosphate <=> D-Ribulose 5-phosphate (R01056, EC 5.3.1.6). Catalysed by ribose 5-phosphate isomerase A: rpiA (DWB79_06730).
(13) From the product of step 11: D-Xylulose 5-phosphate <=> D-Ribulose 5-phosphate. D-Ribulose 5-phosphate <=> D-Xylulose 5-phosphate (R01529, EC 5.1.3.1). Catalysed by ribulose-phosphate 3-epimerase: rpe (DWB79_07585).
(14) D-Ribulose 5-phosphate <=> D-Ribulose 1,5-bisphosphate. Reaction R01523. No gene is listed for this step.

## Reaction sequence 3 (genes listed for only part of it)
(1) beta-D-Glucose 6-phosphate <=> D-Glucono-1,5-lactone 6-phosphate. Reaction R02736 or R10907. No gene is listed for this step.
(2) D-Glucono-1,5-lactone 6-phosphate <=> 6-Phospho-D-gluconate. Reaction R02035. No gene is listed for this step.
(3) 6-Phospho-D-gluconate <=> D-Ribulose 5-phosphate. Reaction R01528 or R10221. No gene is listed for this step.
(4) D-Ribulose 5-phosphate <=> D-Xylulose 5-phosphate. Reaction R01529 (rpe), as in step 13 of reaction sequence 2.
(5) From the product of step 3: D-Ribulose 5-phosphate <=> D-Ribose 5-phosphate. Reaction R01056 (rpiA), as in step 12 of reaction sequence 2.
(6) D-Ribose 5-phosphate + D-Xylulose 5-phosphate <=> Sedoheptulose 7-phosphate + D-Glyceraldehyde 3-phosphate. Reaction R01641 (tkt), as in step 11 of reaction sequence 2.
(7) Sedoheptulose 7-phosphate + D-Glyceraldehyde 3-phosphate <=> D-Erythrose 4-phosphate + D-Fructose 6-phosphate. Reaction R08575. No gene is listed for this step.
(8) D-Erythrose 4-phosphate + D-Xylulose 5-phosphate <=> D-Fructose 6-phosphate + D-Glyceraldehyde 3-phosphate. Reaction R01067 (tkt), as in step 7 of reaction sequence 2.
(9) D-Fructose 6-phosphate <=> alpha-D-Glucose 6-phosphate. alpha-D-Glucose 6-phosphate <=> D-Fructose 6-phosphate (R13199, EC 5.3.1.9). Catalysed by glucose-6-phosphate isomerase: DWB79_08130.
(10) alpha-D-Glucose 6-phosphate <=> beta-D-Glucose 6-phosphate (R02739, EC 5.3.1.9). Catalysed by glucose-6-phosphate isomerase: DWB79_08130.

## Further reactions
  Acetyl-CoA <=> Malonyl-CoA. ATP + Acetyl-CoA + HCO3- <=> ADP + Orthophosphate + Malonyl-CoA (R00742, EC 6.4.1.2). Catalysed by acetyl-CoA carboxylase, biotin carboxylase subunit: DWB79_02370; acetyl-CoA carboxylase carboxyl transferase subunit alpha: DWB79_02380; acetyl-CoA carboxylase carboxyl transferase subunit beta: accD (DWB79_02375); acetyl-CoA carboxylase biotin carboxyl carrier protein: accB (DWB79_02365).
  Fumarate <=> (S)-Malate. (S)-Malate <=> Fumarate + H2O (R01082, EC 4.2.1.2). Catalysed by fumarate hydratase, class I: DWB79_07105.
  4-Hydroxybutyryl-CoA <=> Crotonoyl-CoA. 4-Hydroxybutyryl-CoA <=> Crotonoyl-CoA + H2O (R10782, EC 4.2.1.120). Catalysed by 4-hydroxybutyryl-CoA dehydratase / vinylacetyl-CoA-Delta-isomerase: DWB79_09475.
  Acetoacetyl-CoA <=> Acetyl-CoA. 2 Acetyl-CoA <=> CoA + Acetoacetyl-CoA (R00238, EC 2.3.1.9). Catalysed by acetyl-CoA C-acetyltransferase: DWB79_08210.
  Acetyl-CoA <=> Pyruvate. 2 Reduced ferredoxin + Acetyl-CoA + CO2 + 2 H+ <=> 2 Oxidized ferredoxin + Pyruvate + CoA (R01196, EC 1.2.7.1). Catalysed by pyruvate-ferredoxin/flavodoxin oxidoreductase: nifJ (DWB79_01040).
  Acetyl-CoA <=> Pyruvate. Pyruvate + CoA + Oxidized flavodoxin <=> Acetyl-CoA + CO2 + Reduced flavodoxin (R10866, EC 1.2.8.1). Catalysed by pyruvate-ferredoxin/flavodoxin oxidoreductase: nifJ.
  Pyruvate <=> Phosphoenolpyruvate. ATP + Pyruvate + Orthophosphate <=> AMP + Phosphoenolpyruvate + Diphosphate (R00206, EC 2.7.9.1). Catalysed by pyruvate, orthophosphate dikinase: DWB79_07390, DWB79_08185.
  2-Oxoglutarate <=> L-Glutamate. L-Glutamate + NADP+ + H2O <=> 2-Oxoglutarate + Ammonia + NADPH + H+ (R00248, EC 1.4.1.13). Catalysed by glutamate synthase (NADPH) small chain: gltA (DWB79_04610).
  Hydroxypyruvate <=> D-Glycerate. D-Glycerate + NAD+ <=> Hydroxypyruvate + NADH + H+ (R01388, EC 1.1.1.29). Catalysed by glycerate dehydrogenase: DWB79_11665.
  2-Phospho-D-glycerate <=> Phosphoenolpyruvate. 2-Phospho-D-glycerate <=> Phosphoenolpyruvate + H2O (R00658, EC 4.2.1.11). Catalysed by enolase 1/2/3: eno (DWB79_11205).
  (3S)-3-Hydroxyadipyl-CoA <=> 3-Oxoadipyl-CoA. (3S)-3-Hydroxyadipyl-CoA + NAD+ <=> 3-Oxoadipyl-CoA + NADH + H+ (R06941, EC 1.1.1.157). Catalysed by 3-hydroxybutyryl-CoA dehydrogenase: DWB79_01300.
  Formate + Tetrahydrofolate <=> 10-Formyltetrahydrofolate. Tetrahydrofolate + Formate + ATP <=> ADP + Orthophosphate + 10-Formyltetrahydrofolate (R00943, EC 6.3.4.3). Catalysed by formate--tetrahydrofolate ligase: DWB79_04450.
  10-Formyltetrahydrofolate <=> 5,10-Methenyltetrahydrofolate. 5,10-Methenyltetrahydrofolate + H2O <=> 10-Formyltetrahydrofolate + H+ (R01655, EC 3.5.4.9). Catalysed by methylenetetrahydrofolate dehydrogenase (NADP+) / methenyltetrahydrofolate cyclohydrolase: folD (DWB79_09330).
  5,10-Methenyltetrahydrofolate <=> 5,10-Methylenetetrahydrofolate. 5,10-Methylenetetrahydrofolate + NADP+ <=> 5,10-Methenyltetrahydrofolate + NADPH (R01220, EC 1.5.1.5). Catalysed by methylenetetrahydrofolate dehydrogenase (NADP+) / methenyltetrahydrofolate cyclohydrolase: folD.
  2-Dehydro-3-deoxy-6-phospho-D-gluconate <=> Pyruvate + D-Glyceraldehyde 3-phosphate. 2-Dehydro-3-deoxy-6-phospho-D-gluconate <=> D-Glyceraldehyde 3-phosphate + Pyruvate (R05605, EC 4.1.2.14). Catalysed by 2-dehydro-3-deoxyphosphogluconate aldolase / (4S)-4-hydroxy-2-oxoglutarate aldolase: eda (DWB79_00870).
  D-Fructose 6-phosphate <=> D-Fructose 1,6-bisphosphate. ATP + D-Fructose 6-phosphate <=> ADP + D-Fructose 1,6-bisphosphate (R00756, EC 2.7.1.11). Catalysed by 6-phosphofructokinase 1: DWB79_04225; ATP-dependent phosphofructokinase / diphosphate-dependent phosphofructokinase: DWB79_00685.
  Acetaldehyde <=> Acetate. Acetaldehyde + NAD+ + H2O <=> Acetate + NADH + H+ (R00710, EC 1.2.1.3). Catalysed by aldehyde dehydrogenase (NAD+): DWB79_00440.
  Glycolate <=> Glyoxylate. Glycolate + NAD+ <=> Glyoxylate + NADH + H+ (R00717, EC 1.1.1.29). Catalysed by glycerate dehydrogenase: DWB79_11665.
  Pyruvate <=> Phosphoenolpyruvate. ATP + Pyruvate <=> ADP + Phosphoenolpyruvate (R00200, EC 2.7.1.40). Catalysed by pyruvate kinase: pyk (DWB79_01465).
  (S)-3-Hydroxybutanoyl-CoA <=> Acetoacetyl-CoA. (S)-3-Hydroxybutanoyl-CoA + NADP+ <=> Acetoacetyl-CoA + NADPH + H+ (R01976, EC 1.1.1.157). Catalysed by 3-hydroxybutyryl-CoA dehydrogenase: DWB79_01300.
  Oxaloacetate <=> Phosphoenolpyruvate. GTP + Oxaloacetate <=> GDP + Phosphoenolpyruvate + CO2 (R00431, EC 4.1.1.32). Catalysed by phosphoenolpyruvate carboxykinase (GTP): DWB79_12015.
  Oxaloacetate <=> Phosphoenolpyruvate. ITP + Oxaloacetate <=> IDP + Phosphoenolpyruvate + CO2 (R00726, EC 4.1.1.32). Catalysed by phosphoenolpyruvate carboxykinase (GTP): DWB79_12015.
  L-Glutamate <=> L-Glutamine. 2 L-Glutamate + NADP+ <=> L-Glutamine + 2-Oxoglutarate + NADPH + H+ (R00114, EC 1.4.1.13). Catalysed by glutamate synthase (NADPH) small chain: gltA.
  L-Glutamate <=> 2-Oxoglutarate. L-Glutamate + NAD+ + H2O <=> 2-Oxoglutarate + Ammonia + NADH + H+ (R00243, EC 1.4.1.2). Catalysed by glutamate dehydrogenase: DWB79_11685.
  L-Glutamate <=> L-Glutamyl-tRNA(Glu). tRNA(Glu) + L-Glutamate + ATP <=> L-Glutamyl-tRNA(Glu) + Diphosphate + AMP (R05578, EC 6.1.1.17). Catalysed by glutamyl-tRNA synthetase: DWB79_04240.
  D-Fructose 6-phosphate <=> D-Fructose 1,6-bisphosphate. Diphosphate + D-Fructose 6-phosphate <=> Orthophosphate + D-Fructose 1,6-bisphosphate (R00764, EC 2.7.1.90). Catalysed by diphosphate-dependent phosphofructokinase: DWB79_11590; ATP-dependent phosphofructokinase / diphosphate-dependent phosphofructokinase: DWB79_00685.
  D-Ribose 5-phosphate <=> 5-Phospho-alpha-D-ribose 1-diphosphate. ATP + D-Ribose 5-phosphate <=> AMP + 5-Phospho-alpha-D-ribose 1-diphosphate (R01049, EC 2.7.6.1). Catalysed by ribose-phosphate pyrophosphokinase: prs (DWB79_04495).
  Glutaconyl-1-CoA <=> Crotonoyl-CoA. Glutaconyl-1-CoA <=> Crotonoyl-CoA + CO2 (R03028, EC 7.2.4.5). Catalysed by glutaconyl-CoA decarboxylase subunit alpha: DWB79_07260; carboxybiotin decarboxylase: DWB79_07245; glutaconyl-CoA/methylmalonyl-CoA decarboxylase subunit gamma: DWB79_07240; glutaconyl-CoA/methylmalonyl-CoA decarboxylase subunit delta: DWB79_07235.
  2-Phospho-D-glycerate <=> 3-Phospho-D-glycerate (R01518, EC 5.4.2.11). Catalysed by 2,3-bisphosphoglycerate-dependent phosphoglycerate mutase: DWB79_09720.
  alpha-D-Glucose 6-phosphate <=> beta-D-Fructose 6-phosphate (R02740, EC 5.3.1.9). Catalysed by glucose-6-phosphate isomerase: DWB79_08130.
  Xanthine <=> Urate. Xanthine + NAD+ + H2O <=> Urate + NADH + H+ (R02103, EC 1.17.1.4). Catalysed by xanthine dehydrogenase molybdenum-binding subunit: xdhA (DWB79_06395); xanthine dehydrogenase FAD-binding subunit: xdhB (DWB79_06400); xanthine dehydrogenase iron-sulfur-binding subunit: DWB79_06405.
  Acrylic acid <=> Propenoyl-CoA. Acetyl-CoA + Acrylic acid <=> Acetate + Propenoyl-CoA (R05509, EC 2.8.3.12). Catalysed by glutaconate CoA-transferase, subunit A: DWB79_07250; glutaconate CoA-transferase, subunit B: DWB79_07255.
  3'-Phosphoadenylyl sulfate <=> Adenylyl sulfate. 3'-Phosphoadenylyl sulfate + H2O <=> Adenylyl sulfate + Orthophosphate (R00508, EC 3.1.3.7). Catalysed by bifunctional oligoribonuclease and PAP phosphatase NrnA: DWB79_06525.
  Carbamoyl phosphate <=> Ammonia + CO2. ATP + Ammonia + HCO3- <=> ADP + Carbamoyl phosphate + H2O (R00150, EC 2.7.2.2). Catalysed by carbamate kinase: arcC (DWB79_05840).
  (R)-Lactate <=> Pyruvate. (R)-Lactate + NAD+ <=> Pyruvate + NADH + H+ (R00704, EC 1.1.1.28). Catalysed by D-lactate dehydrogenase: DWB79_06870.
  D-Fructose 1-phosphate <=> Glycerone phosphate. D-Fructose 1-phosphate <=> Glycerone phosphate + D-Glyceraldehyde (R02568, EC 4.1.2.13). Catalysed by fructose-bisphosphate aldolase, class I: DWB79_12045.
  alpha-D-Glucose <=> beta-D-Glucose (R01602, EC 5.1.3.3). Catalysed by aldose 1-epimerase: DWB79_01110.
  beta-D-Glucose <=> beta-D-Glucose 6-phosphate. ATP + beta-D-Glucose <=> ADP + beta-D-Glucose 6-phosphate (R01600, EC 2.7.1.1). Catalysed by hexokinase: DWB79_06885.
  alpha-D-Glucose <=> alpha-D-Glucose 6-phosphate. ATP + alpha-D-Glucose <=> ADP + alpha-D-Glucose 6-phosphate (R01786, EC 2.7.1.1). Catalysed by hexokinase: DWB79_06885.
  D-Glucose 1-phosphate <=> alpha-D-Glucose 6-phosphate (R00959, EC 5.4.2.2). Catalysed by phosphoglucomutase: DWB79_01450, DWB79_09180.
  Butanoyl-CoA <=> Crotonoyl-CoA. Butanoyl-CoA + NAD+ <=> Crotonoyl-CoA + NADH + H+ (R01171, EC 1.3.1.44). Catalysed by enoyl-[acyl-carrier protein] reductase / trans-2-enoyl-CoA reductase (NAD+): DWB79_02360.
  Butanoyl-CoA <=> Crotonoyl-CoA. Butanoyl-CoA + FAD <=> FADH2 + Crotonoyl-CoA (R01175, EC 1.3.8.1). Catalysed by butyryl-CoA dehydrogenase: DWB79_00445.
  Benzoyl phosphate <=> Benzoate. Benzoyl phosphate + H2O <=> Benzoate + Orthophosphate (R01421, EC 3.6.1.7). Catalysed by acylphosphatase: DWB79_06285.
  O-Phospho-L-homoserine <=> L-Threonine. O-Phospho-L-homoserine + H2O <=> L-Threonine + Orthophosphate (R01466, EC 4.2.3.1). Catalysed by threonine synthase: DWB79_04155, DWB79_09050.
  L-Threonine <=> Glycine. L-Threonine <=> Glycine + Acetaldehyde (R00751, EC 4.1.2.48). Catalysed by threonine aldolase: DWB79_07445, DWB79_09845.
  (S)-Lactate <=> Pyruvate. (S)-Lactate + NAD+ <=> Pyruvate + NADH + H+ (R00703, EC 1.1.1.27). Catalysed by L-lactate dehydrogenase: DWB79_02540.
  N-Succinyl-LL-2,6-diaminoheptanedioate <=> LL-2,6-Diaminoheptanedioate. N-Succinyl-LL-2,6-diaminoheptanedioate + H2O <=> Succinate + LL-2,6-Diaminoheptanedioate (R02734, EC 3.5.1.18). Catalysed by succinyl-diaminopimelate desuccinylase: DWB79_02850, DWB79_10515.
  L-Fuculose 1-phosphate <=> (S)-Lactaldehyde + Glycerone phosphate. L-Fuculose 1-phosphate <=> Glycerone phosphate + (S)-Lactaldehyde (R02262, EC 4.1.2.17). Catalysed by L-fuculose-phosphate aldolase: DWB79_06635.
  Butanal <=> 1-Butanol. Butanal + NADH + H+ <=> 1-Butanol + NAD+ (R03544, EC 1.1.1.-). Catalysed by butanol dehydrogenase: DWB79_12070.
  Butanal <=> 1-Butanol. Butanal + NADPH + H+ <=> 1-Butanol + NADP+ (R03545, EC 1.1.1.-). Catalysed by butanol dehydrogenase: DWB79_12070.
  Chloroacetaldehyde <=> Chloroacetic acid. Chloroacetaldehyde + NAD+ + H2O <=> Chloroacetic acid + NADH + H+ (R05286, EC 1.2.1.3). Catalysed by aldehyde dehydrogenase (NAD+): DWB79_00440.
  trans-3-Chloroallyl aldehyde <=> trans-3-Chloroacrylic acid. trans-3-Chloroallyl aldehyde + H2O <=> trans-3-Chloroacrylic acid + 2 H+ (R05237, EC 1.2.1.3). Catalysed by aldehyde dehydrogenase (NAD+): DWB79_00440.
  cis-3-Chloroallyl aldehyde <=> cis-3-Chloroacrylic acid. cis-3-Chloroallyl aldehyde + H2O <=> cis-3-Chloroacrylic acid + 2 H+ (R05238, EC 1.2.1.3). Catalysed by aldehyde dehydrogenase (NAD+): DWB79_00440.
  Ethanol <=> Acetaldehyde. Ethanol + Ubiquinone <=> Acetaldehyde + Ubiquinol (R09479, EC 1.1.5.5). Catalysed by alcohol dehydrogenase (quinone), dehydrogenase subunit: DWB79_01590.

Name of this pathway: Microbial metabolism in diverse environments - Treponema medium
KEGG pathway tmed01120
Class: Pathway map

## Modules complete in this genome
  Phosphate acetyltransferase-acetate kinase pathway, acetyl-CoA => acetate (M00579)

## Related pathways
  Glycolysis / Gluconeogenesis; Citrate cycle (TCA cycle); Pentose phosphate pathway; Pentose and glucuronate interconversions; Fructose and mannose metabolism; Purine metabolism; Glycine, serine and threonine metabolism; Lysine biosynthesis; Lysine degradation; Benzoate degradation; Inositol phosphate metabolism; Pyruvate metabolism; Chloroalkane and chloroalkene degradation; Glyoxylate and dicarboxylate metabolism; Methane metabolism; Carbon fixation by Calvin cycle; Other carbon fixation pathways; Vitamin B6 metabolism; Nicotinate and nicotinamide metabolism; Nitrogen metabolism
